# Cardiolipin Biosynthesis CL(i-12:0/a-17:0/i-22:0/i-17:0) (SMP0050389, PW051297)

Organism: Homo sapiens
Category: Disease

## Summary
Cardiolipin (CL) is an important component of the inner mitochondrial membrane where it constitutes about 20% of the total lipid composition. It is essential for the optimal function of numerous enzymes that are involved in mitochondrial energy metabolism. (Wikipedia) Cardiolipin biosynthesis occurs mainly in the mitochondria, but there also exists an alternative synthesis route for CDP-diacylglycerol that takes place in the endoplasmic reticulum. This second route may supplement this pathway. All membrane-localized enzymes are coloured dark green in the image. First, dihydroxyacetone phosphate (or glycerone phosphate) from glycolysis is used by the cytosolic enzyme glycerol-3-phosphate dehydrogenase [NAD(+)] to synthesize sn-glycerol 3-phosphate. Second, the mitochondrial outer membrane enzyme glycerol-3-phosphate acyltransferase esterifies an acyl-group to the sn-1 position of sn-glycerol 3-phosphate to form 1-acyl-sn-glycerol 3-phosphate (lysophosphatidic acid or LPA). Third, the enzyme 1-acyl-sn-glycerol-3-phosphate acyltransferase converts LPA into phosphatidic acid (PA or 1,2-diacyl-sn-glycerol 3-phosphate) by esterifying an acyl-group to the sn-2 position of the glycerol backbone. PA is then transferred to the inner mitochondrial membrane to continue cardiolipin synthesis. Fourth, magnesium-dependent phosphatidate cytidylyltransferase catalyzes the conversion of PA into CDP-diacylglycerol. Fifth, CDP-diacylglycerol--glycerol-3-phosphate 3-phosphatidyltransferase synthesizes phosphatidylglycerophosphate (PGP). Sixth, phosphatidylglycerophosphatase and protein-tyrosine phosphatase dephosphorylates PGP to form phosphatidylglycerol (PG). Last, cardiolipin synthase catalyzes the synthesis of cardiolipin by transferring a phosphatidyl group from a second CDP-diacylglycerol to PG. It requires a divalent metal cation cofactor. Newly synthesized cardiolipins undergo remodeling, a process carried out by the enzyme tafazzin. A mutated tafazzin gene disrupts this post-synthetic remodeling and causes Barth syndrome (BTHS), an X-linked human disease (PMID: 16973164). BTHS patients seem to lack acyl specificity and consequently, many potential cardiolipin species can exist (PMID: 16226238).

## Reactions
1. NADH + Dihydroxyacetone phosphate + Hydrogen Ion => NAD + Glycerol 3-phosphate; catalyst: Glycerol-3-phosphate dehydrogenase [NAD(+)], cytoplasmic (GPD1)
2. Isododecanoyl-CoA + Glycerol 3-phosphate => Coenzyme A + LPA(i-12:0/0:0); catalyst: Glycerol-3-phosphate acyltransferase 1, mitochondrial (GPAM)
3. LPA(i-12:0/0:0) + Anteisoheptadecanoyl-CoA => Coenzyme A + PA(i-12:0/a-17:0); catalyst: 1-acyl-sn-glycerol-3-phosphate acyltransferase epsilon (AGPAT5)
4. Cytidine triphosphate + PA(i-12:0/a-17:0) => CDP-DG(i-12:0/a-17:0) + Pyrophosphate; catalyst: Phosphatidate cytidylyltransferase 2 (CDS2); EC 2.7.7.41
5. CDP-DG(i-12:0/a-17:0) + Glycerol 3-phosphate => Cytidine monophosphate + PGP(i-12:0/a-17:0); catalyst: CDP-diacylglycerol--glycerol-3-phosphate 3-phosphatidyltransferase, mitochondrial (PGS1); EC 2.7.8.5
6. Water + PGP(i-12:0/a-17:0) => Phosphate + PG(i-12:0/a-17:0); catalyst: Phosphatidylglycerophosphatase and protein-tyrosine phosphatase 1 (PTPMT1)
7. CDP-DG(i-22:0/i-17:0) + PG(i-12:0/a-17:0) => Cytidine monophosphate + CL(i-12:0/a-17:0/i-22:0/i-17:0); catalyst: Cardiolipin synthase (CRLS1)

## Linked pathways
Glycolysis via Dihydroxyacetone phosphate

## Proteins
Phosphatidate cytidylyltransferase 2 (CDS2, O95674); Cardiolipin synthase (CRLS1, Q9UJA2); CDP-diacylglycerol--glycerol-3-phosphate 3-phosphatidyltransferase, mitochondrial (PGS1, Q32NB8); Glycerol-3-phosphate acyltransferase 1, mitochondrial (GPAM, Q9HCL2); Glycerol-3-phosphate dehydrogenase [NAD(+)], cytoplasmic (GPD1, P21695); Phosphatidylglycerophosphatase and protein-tyrosine phosphatase 1 (PTPMT1, Q8WUK0); 1-acyl-sn-glycerol-3-phosphate acyltransferase epsilon (AGPAT5, Q9NUQ2)

## Metabolites
Anteisoheptadecanoyl-CoA; CDP-DG(i-12:0/a-17:0); CDP-DG(i-22:0/i-17:0); CL(i-12:0/a-17:0/i-22:0/i-17:0); Coenzyme A; Cytidine monophosphate; Cytidine triphosphate; Dihydroxyacetone phosphate; Glycerol 3-phosphate; Hydrogen Ion; Isododecanoyl-CoA; LPA(i-12:0/0:0); NAD; NADH; PA(i-12:0/a-17:0); PG(i-12:0/a-17:0); PGP(i-12:0/a-17:0); Phosphate; Pyrophosphate; Water

## References
PMID 16678169, PMID 21173190, PMID 22409430, PMID 18238778, PMID 16460752, PMID 24549054, PMID 7772607, PMID 14702039, PMID 17974005